Cardiolipin Biosynthesis CL(14:0/a-15:0/19:0/24:0) (SMP0662146)

Organism: Rattus norvegicus
Category: Metabolite Pathway / Metabolic
Propagated by homology from SMP0221630

Description
Cardiolipin (CL) is an important component of the inner mitochondrial membrane where it constitutes about 20% of the total lipid composition. It is essential for the optimal function of numerous enzymes that are involved in mitochondrial energy metabolism (Wikipedia). Cardiolipin biosynthesis occurs mainly in the mitochondria, but there also exists an alternative synthesis route for CDP-diacylglycerol that takes place in the endoplasmic reticulum. This second route may supplement this pathway. All membrane-localized enzymes are coloured dark green in the image. First, dihydroxyacetone phosphate (or glycerone phosphate) from glycolysis is used by the cytosolic enzyme glycerol-3-phosphate dehydrogenase [NAD(+)] to synthesize sn-glycerol 3-phosphate. Second, the mitochondrial outer membrane enzyme glycerol-3-phosphate acyltransferase esterifies an acyl-group to the sn-1 position of sn-glycerol 3-phosphate to form 1-acyl-sn-glycerol 3-phosphate (lysophosphatidic acid or LPA). Third, the enzyme 1-acyl-sn-glycerol-3-phosphate acyltransferase converts LPA into phosphatidic acid (PA or 1,2-diacyl-sn-glycerol 3-phosphate) by esterifying an acyl-group to the sn-2 position of the glycerol backbone. PA is then transferred to the inner mitochondrial membrane to continue cardiolipin synthesis. Fourth, magnesium-dependent phosphatidate cytidylyltransferase catalyzes the conversion of PA into CDP-diacylglycerol. Fifth, CDP-diacylglycerol--glycerol-3-phosphate 3-phosphatidyltransferase synthesizes phosphatidylglycerophosphate (PGP). Sixth, phosphatidylglycerophosphatase and protein-tyrosine phosphatase dephosphorylates PGP to form phosphatidylglycerol (PG). Last, cardiolipin synthase catalyzes the synthesis of cardiolipin by transferring a phosphatidyl group from a second CDP-diacylglycerol to PG. It requires a divalent metal cation cofactor.

References
PMID 15057822, PMID 22673903, PMID 15489334, PMID 15632090